# Valine, leucine and isoleucine biosynthesis - Corynebacterium diphtheriae HC04
KEGG pathway cda00290
Organism: Corynebacterium diphtheriae HC04 (Prokaryotes > Bacteria > Actinomycetota > Corynebacterium)
Projected from a reference pathway through KEGG orthologs, so not all of it need apply to this organism.
Class: Metabolism > Amino acid metabolism

[Valine/isoleucine biosynthesis, pyruvate => valine / 2-oxobutanoate => isoleucine (module M00019, complete in this genome)]
Step 1: Pyruvate => (S)-2-Acetolactate. (S)-2-Acetolactate + CO2 <=> 2 Pyruvate (R00226, EC 2.2.1.6). Catalysed by acetolactate synthase I/II/III large subunit: ilvB (CDHC04_1015); acetolactate synthase I/III small subunit: ilvN (CDHC04_1016).
Step 2: (S)-2-Acetolactate <=> 3-Hydroxy-3-methyl-2-oxobutanoic acid (R05071, EC 1.1.1.86). Catalysed by ketol-acid reductoisomerase: ilvC (CDHC04_1017).
Step 3: 3-Hydroxy-3-methyl-2-oxobutanoic acid <=> (R)-2,3-Dihydroxy-3-methylbutanoate. (R)-2,3-Dihydroxy-3-methylbutanoate + NADP+ <=> 3-Hydroxy-3-methyl-2-oxobutanoic acid + NADPH + H+ (R04440, EC 1.1.1.86). Catalysed by ketol-acid reductoisomerase: ilvC.
- Alternative to steps 2-3: (S)-2-Acetolactate => (R)-2,3-Dihydroxy-3-methylbutanoate. (R)-2,3-Dihydroxy-3-methylbutanoate + NADP+ <=> (S)-2-Acetolactate + NADPH + H+ (R04439, EC 1.1.1.86). Catalysed by ketol-acid reductoisomerase: ilvC.
Step 4: (R)-2,3-Dihydroxy-3-methylbutanoate => 3-Methyl-2-oxobutanoic acid. (R)-2,3-Dihydroxy-3-methylbutanoate <=> 3-Methyl-2-oxobutanoic acid + H2O (R04441, EC 4.2.1.9). Catalysed by dihydroxy-acid dehydratase: ilvD (CDHC04_1013).
Step 5: 3-Methyl-2-oxobutanoic acid => L-Valine. L-Valine + 2-Oxoglutarate <=> 3-Methyl-2-oxobutanoic acid + L-Glutamate (R01214, EC 2.6.1.42). Catalysed by branched-chain amino acid aminotransferase: ilvE (CDHC04_1548).
Step 6: New starting compound: 2-Oxobutanoate => (S)-2-Aceto-2-hydroxybutanoate. Pyruvate + 2-Oxobutanoate <=> (S)-2-Aceto-2-hydroxybutanoate + CO2 (R08648, EC 2.2.1.6). Catalysed by acetolactate synthase I/II/III large subunit: ilvB; acetolactate synthase I/III small subunit: ilvN.
Step 7: (S)-2-Aceto-2-hydroxybutanoate <=> (R)-3-Hydroxy-3-methyl-2-oxopentanoate (R05069, EC 1.1.1.86). Catalysed by ketol-acid reductoisomerase: ilvC.
Step 8: (R)-3-Hydroxy-3-methyl-2-oxopentanoate <=> (R)-2,3-Dihydroxy-3-methylpentanoate. (R)-2,3-Dihydroxy-3-methylpentanoate + NADP+ <=> (R)-3-Hydroxy-3-methyl-2-oxopentanoate + NADPH + H+ (R05068, EC 1.1.1.86). Catalysed by ketol-acid reductoisomerase: ilvC.
Step 9: (R)-2,3-Dihydroxy-3-methylpentanoate => (S)-3-Methyl-2-oxopentanoic acid. (R)-2,3-Dihydroxy-3-methylpentanoate <=> (S)-3-Methyl-2-oxopentanoic acid + H2O (R05070, EC 4.2.1.9). Catalysed by dihydroxy-acid dehydratase: ilvD.
Step 10: (S)-3-Methyl-2-oxopentanoic acid => L-Isoleucine. L-Isoleucine + 2-Oxoglutarate <=> (S)-3-Methyl-2-oxopentanoic acid + L-Glutamate (R02199, EC 2.6.1.42). Catalysed by branched-chain amino acid aminotransferase: ilvE.

[Leucine biosynthesis, 2-oxoisovalerate => 2-oxoisocaproate (module M00432, complete in this genome)]
Step 1: 3-Methyl-2-oxobutanoic acid + Acetyl-CoA => alpha-Isopropylmalate. alpha-Isopropylmalate + CoA <=> Acetyl-CoA + 3-Methyl-2-oxobutanoic acid + H2O (R01213, EC 2.3.3.13). Catalysed by 2-isopropylmalate synthase: leuA (CDHC04_0183).
Step 2: alpha-Isopropylmalate <=> (2R,3S)-3-Isopropylmalate. alpha-Isopropylmalate <=> 2-Isopropylmaleate + H2O (R03968, EC 4.2.1.33). Catalysed by 3-isopropylmalate/(R)-2-methylmalate dehydratase large subunit: leuC (CDHC04_1043); 3-isopropylmalate/(R)-2-methylmalate dehydratase small subunit: leuD (CDHC04_1044). Then: (2R,3S)-3-Isopropylmalate <=> 2-Isopropylmaleate + H2O (R04001, EC 4.2.1.33). Catalysed by 3-isopropylmalate/(R)-2-methylmalate dehydratase large subunit: leuC; 3-isopropylmalate/(R)-2-methylmalate dehydratase small subunit: leuD.
Step 3: (2R,3S)-3-Isopropylmalate => 4-Methyl-2-oxopentanoate. (2R,3S)-3-Isopropylmalate + NAD+ <=> (2S)-2-Isopropyl-3-oxosuccinate + NADH + H+ (R04426, EC 1.1.1.85). Catalysed by 3-isopropylmalate dehydrogenase: leuB (CDHC04_1022). Then: 4-Methyl-2-oxopentanoate + CO2 <=> (2S)-2-Isopropyl-3-oxosuccinate (R01652). Non-enzymatic.

[Isoleucine biosynthesis, pyruvate => 2-oxobutanoate (module M00535, partly present)]
Step 1: Pyruvate => (R)-2-Methylmalate. Reaction R07399. No gene is listed for this step.
Step 2: (R)-2-Methylmalate => 2-Methylmaleate. (R)-2-Methylmalate <=> 2-Methylmaleate + H2O (R03896, EC 4.2.1.35). Catalysed by 3-isopropylmalate/(R)-2-methylmalate dehydratase large subunit: leuC; 3-isopropylmalate/(R)-2-methylmalate dehydratase small subunit: leuD.
Step 3: 2-Methylmaleate => D-erythro-3-Methylmalate. 2-Methylmaleate + H2O <=> D-erythro-3-Methylmalate (R03898, EC 4.2.1.35). Catalysed by 3-isopropylmalate/(R)-2-methylmalate dehydratase large subunit: leuC; 3-isopropylmalate/(R)-2-methylmalate dehydratase small subunit: leuD.
Step 4: D-erythro-3-Methylmalate => 2-Oxobutanoate. 2-Oxobutanoate + CO2 + NADH + H+ <=> D-erythro-3-Methylmalate + NAD+ (R00994, EC 1.1.1.85). Catalysed by 3-isopropylmalate dehydrogenase: leuB.

[Further reactions]
- L-Threonine => 2-Oxobutanoate. L-Threonine <=> 2-Oxobutanoate + Ammonia (R00996, EC 4.3.1.19). Catalysed by threonine dehydratase: ilvA (CDHC04_1492).
- 3-Methyl-2-oxobutanoic acid <=> L-Valine. L-Valine + Pyruvate <=> 3-Methyl-2-oxobutanoic acid + L-Alanine (R01215, EC 2.6.1.66). Catalysed by alanine-synthesizing transaminase: alaT (CDHC04_2060).
- L-Leucine <=> 4-Methyl-2-oxopentanoate. L-Leucine + 2-Oxoglutarate <=> 4-Methyl-2-oxopentanoate + L-Glutamate (R01090, EC 2.6.1.42). Catalysed by branched-chain amino acid aminotransferase: ilvE.

[Modules complete in this genome]
- Valine/isoleucine biosynthesis, pyruvate => valine / 2-oxobutanoate => isoleucine (M00019)
- Isoleucine biosynthesis, threonine => 2-oxobutanoate => isoleucine (M00570)
- Leucine biosynthesis, 2-oxoisovalerate => 2-oxoisocaproate (M00432)
